Gut microbiome atlas model msp_0196: Methane metabolism
Organism: Alistipes shahii (metagenomic species pangenome msp_0196)
5 reactions.
The model file names no subsystems; reactions are grouped by the subsystem or pathway that their identifiers have in BiGG, VMH, KEGG or MetaCyc, so a group may be only a fragment of its pathway.

1. S-Formylglutathione hydrolase (rxn00377), EC 3.1.2.12
   H2O + S-Formylglutathione => GSH + Formate + H+  (cytosol)

2. rxn07849, EC 1.2.99.5
   H2O + Formylmethanofuran <=> Formate + Methanofuran  (cytosol)

3. ATP:D-fructose-6-phosphate 1-phosphotransferase (rxn00545), EC 2.7.1.11
   ATP + D-fructose-6-phosphate => ADP + D-fructose-1,6-bisphosphate  (cytosol)

4. D-Fructose-1,6-bisphosphate 1-phosphohydrolase (rxn00549), EC 3.1.3.11
   H2O + D-fructose-1,6-bisphosphate => Phosphate + H+ + D-fructose-6-phosphate  (cytosol)

5. D-Fructose-1,6-bisphosphate D-glyceraldehyde-3-phosphate-lyase (rxn00786), EC 4.1.2.13
   D-fructose-1,6-bisphosphate <=> Glycerone-phosphate + Glyceraldehyde3-phosphate  (cytosol)